# Quorum sensing - Alteromonas mediterranea MED64
KEGG pathway amag02024
Organism: Alteromonas mediterranea MED64 (Prokaryotes > Bacteria > other Gammaproteobacteria > Alteromonas)
Projected from a reference pathway through KEGG orthologs, so not all of it need apply to this organism.
Class: Cellular Processes > Cellular community - prokaryotes

Quorum sensing (QS) is a regulatory system that allows bacteria to share information about cell density and adjust gene expression accordingly. All QS bacteria produce and release chemical signal molecules called autoinducers (AIs) that increase in concentration as a function of cell density. The most commonly studied AIs belong to one of the following three categories: acylated homoserine lactones, also referred to as AI-1, used by Gram-negative bacteria; peptide signals, used by Gram-positive bacteria; and AI-2, used by both Gram-negative and Gram-positive bacteria. QS can be divided into at least 4 steps: production of AIs by the bacterial cell; release of AIs, either actively or passively, into the surrounding environment; recognition of AIs by specific receptors; and leading to changes in gene regulation once they exceed a threshold concentration. The processes controlled by QS include virulence, competence, conjugation, antibiotic production, motility, sporulation, and biofilm formation.

[Interactions and regulation (reference wiring, genes placed by orthology)]
- I533_06505 [glrK] activates I533_06515 [glrR] by phosphorylation.
- I533_11920 [crp]/I533_16155 [crp] induces expression of I533_17715 [zur].

[Genes]
- I533_17660: RNA-binding protein Hfq [K03666]
- I533_06925: anthranilate synthase component I [K01657; EC 4.1.3.27]
- I533_06920: glutamine amido-transferase [K01658; EC 4.1.3.27]
- I533_04455: rhamnosyltransferase [K12990; EC 2.4.1.-]
- I533_06455: phospho-2-dehydro-3-deoxyheptonate aldolase [K01626; EC 2.5.1.54]
- I533_06800: phospho-2-dehydro-3-deoxyheptonate aldolase [K01626; EC 2.5.1.54]
- I533_06505: two-component system sensor kinase [K07711; EC 2.7.13.3]
- I533_06515: two-component system response regulator [K07715]
- I533_05770: hypothetical protein [K02403]
- I533_05860: hypothetical protein [K02403]
- I533_05765: flagellar transcriptional activator FlhC [K02402]
- I533_05855: flagellar transcriptional activator FlhC [K02402]
- I533_17305: glutamate decarboxylase [K01580; EC 4.1.1.15]
- I533_15050: signal peptide prediction [K02055]
- I533_03880: extracellular ligand-binding receptor [K01999]
- I533_11280: AMP-binding protein [K01897; EC 6.2.1.3]
- I533_12195: acyl-CoA synthetase [K01897; EC 6.2.1.3]
- I533_11920: cyclic nucleotide-binding protein [K10914]
- I533_16155: cAMP-binding protein - catabolite protein activator and regulatory subunit of cAMP-dependent protein kinase [K10914]
- I533_17715: ferric uptake regulator family protein [K09823]
- I533_00860: GTP cyclohydrolase II [K01497; EC 3.5.4.25]
- I533_12570: Riboflavin biosynthesis protein RibD [K11752; EC 3.5.4.26, 1.1.1.193]
- I533_03935: NodT family RND efflux system outer membrane lipoprotein [K18139]
- I533_19300: inner membrane protein [K03217]
- I533_16860: cold-active serine alkaline protease [K14645; EC 3.4.21.-]
- I533_03850: bifunctional preprotein translocase subunit SecD/SecF [K12257]
- I533_17460: preprotein translocase subunit SecE [K03073]
- I533_09105: protein-export membrane protein secG [K03075]
- secY (I533_16795): preprotein translocase subunit SecY [K03076]
- yajC (I533_13070): preprotein translocase subunit YajC [K03210]
- I533_14185: preprotein translocase subunit SecA [K03070; EC 7.4.2.8]
- I533_17240: signal recognition particle GTPase [K03110]
- I533_02375: preprotein translocase subunit SecB [K03071]
- I533_06355: signal recognition particle protein [K03106; EC 3.6.5.4]
